KBase model GCF_001553605.1: Exchange and demand reactions
Organism: Desulfovibrio fairfieldensis
99 reactions.

Boundary reactions, extracellular space, leaves the system: Gly-Gln; Menaquinone 8; BET; Gly-Cys; D-Mannitol; L-methionine R-oxide; Sulfoacetate; hexanesulfonate; Gly-Met; Taurine; L-Cysteate; gly-asp-L; Vitamin B12; N-Acetyl-D-glucosamine; CELB; Fumarate; Gly-Phe; Ornithine; Isethionate; D-Methionine; Sorbitol; Hg2+; Sucrose; Maltose; 2-Demethylmenaquinol 8; MOPS; Ala-His; Uracil; Ursin; Cys-Gly; Menaquinol 8; L-Valine; Ala-Gln; Cd2+; Cbl; L-alanylglycine; Ala-Leu; L-Methionine S-oxide; L-Glutamate; GLUM; L-Arabinose; Pb; L-Methionine; CO2; Succinate; Vitamin B12r; L-Arginine; Gly-Tyr; ala-L-asp-L; Gly-Leu; methanesulfonate; ala-L-glu-L; L-Lysine; gly-glu-L; met-L-ala-L; L-Tyrosine; L-Tryptophan; L-Leucine; gly-pro-L; PPi; TRHL; L-Proline; ethanesulfonate; Glycine; Salicin; L-Isoleucine; Dulcose; D-Mannose; L-Phenylalanine; L-Lactate; HYXN; butanesulfonate; ala-L-Thr-L; Fe(III)dicitrate; gly-asn-L; Citrate; D-Fructose; 2-Demethylmenaquinone 8.

Boundary reactions, extracellular space, both ways: Fe2+; Ca2+; O2; H+; Sulfate; Cl-; Mn2+; fe3; K+; Co2+; Phosphate; Cu2+; Zn2+; Mg; D-Glucose; NH3; Na+; H2O.

Boundary reactions, cytosol, leaves the system: Biomass; glycogen(n-1); S-Adenosyl-4-methylthio-2-oxobutanoate.